SRR9275185.asm1 (Gibbons-Lab/2021_microbiome_course_data): Amino acids and related molecules
Organism: an organism or community that the file does not name
17 reactions and 10 genes.
The model file names no subsystems; reactions are grouped by the subsystem or pathway that their identifiers have in BiGG, VMH, KEGG or MetaCyc, so a group may be only a fragment of its pathway.

reaction | equation | compartment | EC | gene rule | PMID
Tetrahydrodipicolinate acetyltransferase | Acetyl-CoA + H2O + 2,3,4,5-Tetrahydrodipicolinate <-> N Acetyl L 2 amino 6 oxopimelate + CoA | cytosol | 2.3.1.-, 2.3.1.89 | - | -
Acetyl L L diaminopimelate aminotransferase | N Acetyl L 2 amino 6 oxopimelate + L-Glutamate -> N6 Acetyl LL 2 6 diaminopimelate + 2-Oxoglutarate | cytosol | - | k141_3_25 | -
N6 acetyl LL 2 6 diaminoheptanedioate amidohydrolase | N6 Acetyl LL 2 6 diaminopimelate + H2O <-> LL-2,6-Diaminoheptanedioate + Acetate | cytosol | - | - | -
Dihydroxy acid dehydratase  2 3 dihydroxy 3 methylpentanoate | (R)-2,3-Dihydroxy-3-methylpentanoate -> R 2 Oxo 3 methylpentanoate + H2O | cytosol | - | k141_24_6 | -
Isoleucine dehydrogenase | H2O + L-Isoleucine + NAD+ <-> R 2 Oxo 3 methylpentanoate + H+ + NADH + Ammonium | cytosol | 1.4.1.20, 1.4.1.9 | - | -
Imidazole glycerol 3 phosphate synthase | L-Glutamine + 5-[(5-phospho-1-deoxyribulos-1-ylamino)methylideneamino]-1-(5-phosphoribosyl)imidazole-4-carboxamide -> 5-Amino-1-(5-Phospho-D-ribosyl)imidazole-4-carboxamide + D-erythro-1-(Imidazol-4-yl)glycerol 3-phosphate + L-Glutamate + H+ | cytosol | 2.4.2.-, 4.1.3.- | k141_58_10 or (k141_55_176 and k141_58_10) | -
Imidazoleglycerol phosphate dehydratase | D-erythro-1-(Imidazol-4-yl)glycerol 3-phosphate -> H2O + 3-(Imidazol-4-yl)-2-oxopropyl phosphate | cytosol | 4.2.1.19 | k141_55_178 | -
Ornithine transacetylase | N2-Acetyl-L-ornithine + L-Glutamate <-> N-Acetyl-L-glutamate + L Ornithine | cytosol | 2.3.1.35 | k141_39_105 | -
Ornithine carbamoyltransferase | Carbamoyl phosphate + L Ornithine <-> L-Citrulline + H+ + Phosphate | cytosol | 2.1.3.3 | k141_39_102 | -
Imidazolonepropionase | 4-Imidazolone-5-propanoate + H2O -> N-Formimidoyl-L-glutamate | cytosol | 3.5.2.7 | - | -
L methionine S oxide reductase  trdrd | L Methionine S oxide + Reduced thioredoxin -> H2O + L-Methionine + Oxidized thioredoxin | cytosol | 1.8.4.13, 1.8.4.14 | k141_9_29 | -
L methionine R oxide  H2O2 | Hydrogen peroxide + L-Methionine -> H2O + L methionine R oxide | cytosol | - | k141_9_29 | -
L methionine R oxide reductase  trdrd | L methionine R oxide + Reduced thioredoxin -> H2O + L-Methionine + Oxidized thioredoxin | cytosol | - | k141_9_29 | -
Phosphoribosyl AMP cyclohydrolase | H2O + 1-(5-Phosphoribosyl)-AMP -> 1-(5-Phosphoribosyl)-5-[(5-phosphoribosylamino)methylideneamino]imidazole-4-carboxamide | cytosol | 3.5.4.19 | k141_58_9 | -
Sulfinoalanine decarboxylase | L-Cysteate + H+ -> CO2 + Taurine | cytosol | 4.1.1.15, 4.1.1.29 | - | -
O succinylhomoserine lyase  methanethiol | Methanethiol + O-Succinyl-L-homoserine -> H+ + L-Methionine + Succinate | cytosol | 4.2.99.9 | k141_24_109 | -
Tryptophanase  L cysteine | L-Cysteine + H2O -> Hydrogen sulfide + Ammonium + Pyruvate | cytosol | 4.4.1.1, 4.4.1.28, 4.4.1.8 | k141_24_109 | -

Genes: k141_3_25, k141_24_6, k141_58_10, k141_55_176, k141_55_178, k141_9_29, k141_39_102, k141_39_105, k141_58_9, k141_24_109